One subsystem of KBase model GCF_000019525.1, a genome-scale metabolic model of Shewanella woodyi ATCC 51908: 3 reactions and 2 genes.
The model file names no subsystems; reactions are grouped by the subsystem or pathway that their identifiers have in BiGG, VMH, KEGG or MetaCyc, so a group may be only a fragment of its pathway.

reaction | equation | compartment | EC | gene rule | PMID
5-Carboxymethyl-2-hydroxymuconate delta2,delta4-2-oxo,delta3-isomerase | 5-Carboxymethyl-2-hydroxymuconate <-> 5-Carboxy-2-oxohept-3-enedioate | cytosol | 5.3.3.10 | SWOO_RS04975 | -
3-Hydroxyphenylacetate,NADH:oxygen oxidoreductase (3-hydroxylating) | NADH + O2 + H+ + 3-Hydroxyphenylacetate -> H2O + NAD + Homoprotocatechuate | cytosol | 1.14.13.3, 1.14.14.9 | SWOO_RS10340 | -
4-hydroxyphenylacetate,NADH:oxygen oxidoreductase (3-hydroxylating) | NADH + O2 + H+ + 4-Hydroxyphenylacetate -> H2O + NAD + Homoprotocatechuate | cytosol | 1.14.13.3, 1.14.14.9 | SWOO_RS10340 | -

Genes: SWOO_RS04975, SWOO_RS10340

Subsystem: Tyrosine metabolism